# De Novo Triacylglycerol Biosynthesis TG(18:3(6Z,9Z,12Z)/22:5(7Z,10Z,13Z,16Z,19Z)/20:2(11Z,14Z)) (PW142110)

Organism: Mus musculus
Category: Metabolic
Propagated by homology from PW034273

## Description
A triglyceride (TG, triacylglycerol, TAG, or triacylglyceride) is an ester derived from glycerol and three fatty acids. Triglycerides are the main constituents of body fat in humans and other animals, as well as vegetable fat. They are also present in the blood to enable the bidirectional transference of adipose fat and blood glucose from the liver, and are a major component of human skin oils. (Wikipedia) De novo biosynthesis of triglycerides is also known as the phosphatidic acid pathway, and it is mainly associated with the liver and adipose tissue. All membrane-localized enzymes are coloured dark green in the image. First, dihydroxyacetone phosphate (or glycerone phosphate) from glycolysis is used by the cytosolic enzyme glycerol-3-phosphate dehydrogenase [NAD(+)] to synthesize sn-glycerol 3-phosphate. Second, the mitochondrial outer membrane enzyme glycerol-3-phosphate acyltransferase esterifies an acyl-group to the sn-1 position of sn-glycerol 3-phosphate to form 1-acyl-sn-glycerol 3-phosphate (lysophosphatidic acid or LPA). The next three steps are localized to the endoplasmic reticulum membrane. The enzyme 1-acyl-sn-glycerol-3-phosphate acyltransferase converts LPA into phosphatidic acid (1,2-diacyl-sn-glycerol 3-phosphate) by esterifying an acyl-group to the sn-2 position of the glycerol backbone. Next, magnesium-dependent phosphatidate phosphatase catalyzes the conversion of phosphatidic acid into diacylglycerol. Last, the enzyme diacylglycerol O-acyltransferase synthesizes triacylglycerol from diacylglycerol and a fatty acyl-CoA.

## Reactions among these elements
1. Dihydroxyacetone phosphate + NADH => Glycerol 3-phosphate + NAD; catalysed by Glycerol-3-phosphate dehydrogenase [NAD(+)], cytoplasmic (Gpd1)
2. γ-Linolenoyl-CoA + Glycerol 3-phosphate => Coenzyme A + LysoPA(18:3(6Z,9Z,12Z)/0:0); catalysed by Glycerol-3-phosphate acyltransferase (Gpam)
3. LysoPA(18:3(6Z,9Z,12Z)/0:0) + Clupanodonoyl-CoA => Coenzyme A + PA(18:3(6Z,9Z,12Z)/22:5(7Z,10Z,13Z,16Z,19Z)); catalysed by 1-Acyl-sn-glycerol-3-phosphate acyltransferase (Agpat2)
4. PA(18:3(6Z,9Z,12Z)/22:5(7Z,10Z,13Z,16Z,19Z)) + Water => DG(18:3(6Z,9Z,12Z)/22:5(7Z,10Z,13Z,16Z,19Z)/0:0) + Phosphate; catalysed by Phosphatidate phosphatase (Lpin1)
5. DG(18:3(6Z,9Z,12Z)/22:5(7Z,10Z,13Z,16Z,19Z)/0:0) + Eicosadienoyl-CoA => TG(18:3(6Z,9Z,12Z)/22:5(7Z,10Z,13Z,16Z,19Z)/20:2(11Z,14Z)) + Coenzyme A; catalysed by Diacylglycerol O-acyltransferase

## Proteins
Glycerol-3-phosphate dehydrogenase [NAD(+)], cytoplasmic (Gpd1, P13707); Glycerol-3-phosphate dehydrogenase [NAD(+)], cytoplasmic (Gpd1, Q5DTS5); Glycerol-3-phosphate acyltransferase; 1-acyl-sn-glycerol-3-phosphate acyltransferase

## Genes in the diagram
Gpam, Agpat1, Lpin1, Dgat1

## Metabolites
Clupanodonoyl-CoA; Coenzyme A; DG(18:3(6Z,9Z,12Z)/22:5(7Z,10Z,13Z,16Z,19Z)/0:0); Dihydroxyacetone phosphate; Eicosadienoyl-CoA; Glycerol 3-phosphate; Hydrogen Ion; LysoPA(18:3(6Z,9Z,12Z)/0:0); NAD; NADH; PA(18:3(6Z,9Z,12Z)/22:5(7Z,10Z,13Z,16Z,19Z)); Phosphate; TG(18:3(6Z,9Z,12Z)/22:5(7Z,10Z,13Z,16Z,19Z)/20:2(11Z,14Z)); Water; γ-Linolenoyl-CoA